AGORA2 Bacillus cereus VD142: Tryptophan metabolism
Organism: Bacillus cereus VD142
18 reactions and 43 genes.

1. Acetyl Coenzyme A C-Acetyltransferase (ACACT1r), EC 2.3.1.9
   2 Acetyl-CoA <-> Acetoacetyl-CoA + CoA  (cytosol)
   Genes: IC3_RS20460 or (IC3_RS10115 or IC3_RS21985 or IC3_RS12565) or (IC3_RS10115 or WP_002088386.1 or IC3_RS21985 or WP_002089769.1 or WP_001206343.1 or WP_002087797.1 or IC3_RS12565)

2. anthranilate synthase (ANS), EC 4.1.3.27
   chorismate + L-glutamine -> anthranilate + L-glutamate + H+ + Pyruvate  (cytosol)
   Genes: 718224.3.2074_2.peg or 718224.3.2075_1.peg

3. anthranilate phosphoribosyltransferase (ANPRT), EC 2.4.2.18
   anthranilate + 5-Phospho-alpha-D-ribose 1-diphosphate -> Diphosphate + N-(5-Phospho-D-ribosyl)anthranilate  (cytosol)
   Genes: 718224.3.2073_5.peg

4. phosphoribosylanthranilate isomerase (PRAI), EC 5.3.1.24
   N-(5-Phospho-D-ribosyl)anthranilate <-> 1-(2-Carboxyphenylamino)-1-deoxy-D-ribulose 5-phosphate  (cytosol)
   Genes: 718224.3.2071_6.peg

5. indole-3-glycerol-phosphate synthase (IGPS), EC 4.1.1.48
   1-(2-Carboxyphenylamino)-1-deoxy-D-ribulose 5-phosphate + H+ -> C-(3-Indolyl)-glycerol 3-phosphate + CO2 + H2O  (cytosol)
   Genes: 718224.3.2072_9.peg

6. tryptophan synthase (indoleglycerol phosphate) (TRPS1), EC 4.2.1.20
   C-(3-Indolyl)-glycerol 3-phosphate + L-serine -> Glyceraldehyde 3-phosphate + H2O + L-tryptophan  (cytosol)
   Genes: 718224.3.2069_10.peg or 718224.3.2070_11.peg

7. (1S,2R)-1-C-(indol-3-yl)glycerol 3-phosphate (TRPS3r), EC 4.2.1.20
   C-(3-Indolyl)-glycerol 3-phosphate <-> Glyceraldehyde 3-phosphate + Indole  (cytosol)
   Genes: (IC3_RS02315 and IC3_RS02310) or IC3_RS14715

8. tryptophan synthase (indole) (TRPS2), EC 4.2.1.122, 4.2.1.20
   Indole + L-serine -> H2O + L-tryptophan  (cytosol)
   Genes: (IC3_RS02315 and IC3_RS02310) or IC3_RS14715

9. Tryptophan 2-monooxygenase (L_TRPCOO), EC 1.13.12.3
   O2 + L-tryptophan -> CO2 + H2O + Indole-3-acetamide  (cytosol)
   Genes: IC3_RS05400 or IC3_RS05845

10. L-Tryptophan:Oxygen 2, 3-Oxidoreductase (Decyclizing) (TRPO2), EC 1.13.11.11, 1.13.11.52
   O2 + L-tryptophan -> N-formyl-L-kynurenine  (cytosol)
   Genes: (IC3_RS18900 or WP_000661975.1) or (WP_000661975.1 or IC3_RS18900)

11. N-Formyl-L-Kynurenine Amidohydrolase (FKYNH), EC 3.5.1.9
   N-formyl-L-kynurenine + H2O -> L-kynurenine + Formate + H+  (cytosol)
   Genes: IC3_RS18895 or WP_002032714.1

12. anthranilate synthase 2 (ANS2), EC 4.1.3.27
   chorismate + Ammonium -> anthranilate + H2O + H+ + Pyruvate  (cytosol)
   Genes: (IC3_RS02290 and IC3_RS02285) or (IC3_RS07135 or WP_002085754.1)

13. 5-(2-Formylethyl)-4,6-dihydroxypicolinate: NADP+ Oxidoreductase (FEDHPNTOR)
   5-(beta-Formylethyl)-4,6-dihydroxypicolinate + H2O + NADP+ <-> 5-(beta-Carboxyethyl)-4,6-dihydroxypicolinate + 2 H+ + NADPH  (cytosol)
   Genes: WP_002085641.1 or IC3_RS07535 or WP_002014577.1 or IC3_RS11165

14. 5-(2-Formylethyl)-4,6-dihydroxypicolinate: NAD+ Oxidoreductase (FEDHPOR)
   5-(beta-Formylethyl)-4,6-dihydroxypicolinate + H2O + NAD+ <-> 5-(beta-Carboxyethyl)-4,6-dihydroxypicolinate + 2 H+ + NADH  (cytosol)
   Genes: WP_002014577.1 or IC3_RS07535 or WP_002085641.1 or IC3_RS11165

15. 3-Hydroxy-L-Kynurenine Hydrolase (HKYNH), EC 3.7.1.3
   H2O + 3-hydroxy-L-kynurenine -> 3-hydroxyanthranilate + L-alanine  (cytosol)
   Genes: WP_002032712.1 or IC3_RS18890

16. Catalase (HMR_4227), EC 1.11.1.6
   2 3-hydroxyanthranilate + 4 O2 -> Cinnavalininate + 2 Hydrogen peroxide + 4 H+ + 2 superoxide  (cytosol)
   Genes: WP_002084813.1 or WP_002087018.1 or IC3_RS16150 or IC3_RS01875 or WP_002090683.1 or IC3_RS17640

17. Picolinic Acid Decarboxylase (PCLAD), EC 4.1.1.45
   cis,cis-2-amino-3-(3-oxoprop-1-enyl)but-2-enedioate + H+ -> 2-aminomuconate 6-semialdehyde(1-) + CO2  (cytosol)
   Genes: WP_002089118.1

18. serotonin O-methyltransferase (STNOMT)
   5-Methyltetrahydrofolate + Serotonin <-> 5-Methoxytryptamine + H+ + 5,6,7,8-Tetrahydrofolate  (cytosol)
   Genes: IC3_RS02150 or WP_002086953.1

Genes: IC3_RS20460, IC3_RS10115, IC3_RS21985, IC3_RS12565, WP_002088386.1, WP_002089769.1, WP_001206343.1, WP_002087797.1, 718224.3.2073_5.peg, 718224.3.2074_2.peg, 718224.3.2075_1.peg, IC3_RS02290, IC3_RS02285, IC3_RS07135, WP_002085754.1, WP_002085641.1, IC3_RS07535, WP_002014577.1, IC3_RS11165, IC3_RS18895, WP_002032714.1, WP_002032712.1, IC3_RS18890, WP_002084813.1, WP_002087018.1, IC3_RS16150, IC3_RS01875, WP_002090683.1, IC3_RS17640, 718224.3.2072_9.peg, IC3_RS05400, IC3_RS05845, WP_002089118.1, 718224.3.2071_6.peg, IC3_RS02150, WP_002086953.1, IC3_RS18900, WP_000661975.1, 718224.3.2069_10.peg, 718224.3.2070_11.peg, IC3_RS02315, IC3_RS02310, IC3_RS14715